One subsystem of Helicobacter typhlonius ATCC BAA 367 (ModelSEED/AGORA2_models), a genome-scale metabolic model of Helicobacter typhlonius: 3 reactions and 3 genes.
The model file names no subsystems; reactions are grouped by the subsystem or pathway that their identifiers have in BiGG, VMH, KEGG or MetaCyc, so a group may be only a fragment of its pathway.

1. adenylate kinase (Inorganic triphosphate), EC 2.7.4.3
   AMP + triphosphate(5-) <-> ADP + Diphosphate  (cytoplasm)
   Genes: BN2458_RS04140

2. Phosphoribosylaminoimidazole carboxylase, EC 4.1.1.21
   5-amino-1-(5-phospho-D-ribosyl)imidazole + ATP + Bicarbonate -> 5-amino-1-(5-phospho-D-ribosyl)imidazole-4-carboxylate + ADP + H+ + phosphate  (cytoplasm)
   Genes: unknown gene and purE [BN2458_RS02515]

3. CTP Synthase (NH3), EC 6.3.4.2
   ATP + Ammonium + UTP -> ADP + CTP + 2 H+ + phosphate  (cytoplasm)
   Genes: pyrG [BN2458_RS07205]

Genes: BN2458_RS04140, purE, pyrG

Subsystem: Nucleotide Metabolism